One subsystem of Alcanivorax-pacificus (paromita98/RECONSTRUCTION-OF-GENOME-SCALE-METABOLIC-MODEL), a genome-scale metabolic model of Isoalcanivorax pacificus: 7 reactions.

- H+ + O2 + NADPH + Phenol => H2O + NADP + Catechol in the cytosol. phenol,NADPH:oxogen oxidoreductase (2-hydroxylating) (EC 1.14.13.7), no gene assigned. KEGG R00815; MetaNetX MNXR106703.
- H+ + O2 + NADPH + Toluol => H2O + NADP + o-Cresol in the cytosol. Toluene,NADPH:oxogen oxidoreductase (2-hydroxylating) (EC 1.14.13.7), no gene assigned. KEGG R03560; MetaNetX MNXR108252.
- H+ + O2 + NADPH + o-Cresol => H2O + NADP + 3-Methylcatechol in the cytosol. o-Cresol,NADPH:oxogen oxidoreductase (2-hydroxylating) (EC 1.14.13.7), no gene assigned. KEGG R03608; MetaNetX MNXR108290.
- H+ + O2 + NADPH + m-Cresol => H2O + NADP + 3-Methylcatechol in the cytosol. 3-Cresol,NADPH:oxogen oxidoreductase (2-hydroxylating) (EC 1.14.13.7), no gene assigned. KEGG R03566; MetaNetX MNXR108257.
- H+ + O2 + NADPH + p-Cresol => H2O + NADP + 3-Methylcatechol in the cytosol. 4-Cresol,NADPH:oxogen oxidoreductase (2-hydroxylating) (EC 1.14.13.7), no gene assigned.
- H+ + O2 + NADPH + Resorcin => H2O + NADP + Hydroxyquinol in the cytosol. Resorcinol,NADPH:oxogen oxidoreductase (2-hydroxylating) (EC 1.14.13.7), no gene assigned. KEGG R05249; MetaNetX MNXR109424.
- H+ + O2 + NADPH + p-Cresol => H2O + NADP + 4-Methylcatechol in the cytosol. 4-Cresol,NADPH:oxogen oxidoreductase (2-hydroxylating) (EC 1.14.13.7), no gene assigned. KEGG R03568; MetaNetX MNXR108259.

Subsystem: chlorinated phenols degradation